rsol (cdanielmachado/carveme): Energy Metabolism
Organism: an organism or community that the file does not name
11 reactions and 9 genes.
The model file names no subsystems; reactions are grouped by the subsystem or pathway that their identifiers have in BiGG, VMH, KEGG or MetaCyc, so a group may be only a fragment of its pathway.

- FADH2 + Menaquinone 8 -> FAD + Menaquinol 8 in the cytosol. Menaquinone:FAD oxidoreductase, encoded by WP_011003378.1 or (WP_011003378.1 and WP_011003379.1).
- 3 H+ [cytosol] + Menaquinone 8 [cytosol] + Formate [periplasm] -> Menaquinol 8 [cytosol] + CO2 [periplasm] + 2 H+ [periplasm]. Formate Dehydrogenase (menaquinone-8) (periplasm) 2 protons (EC 1.2.2.1), encoded by WP_011002296.1.
- 2 Fe3+ [extracellular space] + Ubiquinol [cytosol] -> 2 Fe2+ [extracellular space] + 2 H+ [extracellular space] + Ubiquinone [cytosol]. Quinon:iron(III) oxidoreductase, no gene assigned.
- 3 H+ [cytosol] + NADH [cytosol] + Ubiquinone [cytosol] -> NAD+ [cytosol] + 2 H+ [extracellular space] + Ubiquinol [cytosol]. NADH dehydrogenase, encoded by WP_011001990.1.
- 4 H+ [cytosol] + 0.5 O2 [cytosol] + 2 Ferrocytochrome C [cytosol] -> H2O [cytosol] + 2 H+ [periplasm] + 2 Ferricytochrome c [cytosol]. Cytochrome-c oxidase (2 protons translocated) periplasm (EC 1.9.3.1), encoded by WP_011004810.1 and WP_011004811.1.
- H+ [cytosol] + Ferricytochrome c [cytosol] + Periplasmic cytochromes c type - reduced [periplasm] -> H+ [periplasm] + Ferrocytochrome C [cytosol] + Periplasmic cytochromes c type oxidized [periplasm]. Periplasmic Cytochromes Intracellular cytochrome electron transfer (proton coupled, 1 H+ in), encoded by WP_011004460.1.
- 3 H+ + NADH + Ferredoxin (reduced form 4:2) -> 2 H2 + NAD+ + Ferredoxin (oxidized form 4:2) in the cytosol. Ferredoxin NADH linked hydrogenase, encoded by WP_011000293.1 or WP_011001990.1.
- 2 H2 + NADP+ + Ferredoxin (oxidized form 4:2) <-> 3 H+ + NADPH + Ferredoxin (reduced form 4:2) in the cytosol. Ferredoxin NADPH linked hydrogenase, encoded by WP_011000293.1.
- FADH2 + 2 NAD+ + Ferredoxin (reduced form 4:2) <-> FAD + 2 NADH + Ferredoxin (oxidized form 4:2) in the cytosol. NAD:FAD oxidoreductase, encoded by WP_011003379.1.
- NADH + 2 Rubredoxin oxidized -> H+ + NAD+ + 2 Rubredoxin reduced in the cytosol. Rubredoxin oxidoreductase, encoded by WP_086002905.1.
- 4 H+ + O2 + 4 Rubredoxin reduced -> 2 H2O + 4 Rubredoxin oxidized in the cytosol. Rubredoxin oxygen reductase, encoded by WP_086002905.1.

Genes: WP_011004810.1, WP_011004811.1, WP_011003378.1, WP_011003379.1, WP_011002296.1, WP_011000293.1, WP_011001990.1, WP_011004460.1, WP_086002905.1